One subsystem of AGORA2 Staphylococcus aureus M1016, a genome-scale metabolic model of Staphylococcus aureus M1016, version 2.01: 10 reactions and 9 genes.

- 5-amino-1-(5-phospho-D-ribosyl)imidazole-4-carboxylate + proton => 5-amino-1-(5-phospho-D-ribosyl)imidazole + Carbon dioxide in the cytosol. 5aizc decarboxylase (EC 4.1.1.21), encoded by (U57_RS07055 and U57_RS07050) or U57_RS07055 or U57_RS07050.
- Adenosine + Water => Adenine + D-ribose in the cytosol. adenosine hydrolase (EC 3.2.2.8), encoded by U57_RS16390.
- 2-deoxyadenosine + hydrogenphosphate <=> 2-Deoxy-D-ribose 1-phosphate + Adenine in the cytosol. Purine-Nucleoside Phosphorylase (Deoxyadenosine) (EC 2.4.2.1), encoded by U57_RS12410 or U57_RS15865.
- Deoxyguanosine + hydrogenphosphate <=> 2-Deoxy-D-ribose 1-phosphate + Guanine in the cytosol. Purine-Nucleoside Phosphorylase (Deoxyguanosine) (EC 2.4.2.1, 2.4.2.4), encoded by U57_RS12410 or U57_RS15865.
- Deoxyinosine + hydrogenphosphate <=> 2-Deoxy-D-ribose 1-phosphate + Hypoxanthine in the cytosol. Purine-Nucleoside Phosphorylase (Deoxyinosine) (EC 2.4.2.1, 2.4.2.4), encoded by U57_RS12410 or U57_RS15865.
- Inosine + hydrogenphosphate <=> Hypoxanthine + alpha-D-Ribose 1-phosphate in the cytosol. Purine-Nucleoside Phosphorylase (Inosine) (EC 2.4.2.1, 2.4.2.15), encoded by U57_RS15865 or U57_RS12410.
- Guanosine + hydrogenphosphate <=> Guanine + alpha-D-Ribose 1-phosphate in the cytosol. Purine-Nucleoside Phosphorylase (Guanosine) (EC 2.4.2.1, 2.4.2.15), encoded by U57_RS15865 or U57_RS12410.
- Water + IMP => Inosine + hydrogenphosphate in the cytosol. 5-Nucleotidase (IMP) (EC 3.1.3.5, 3.1.3.99), encoded by U57_RS15355.
- 5-Phospho-alpha-D-ribose 1-diphosphate + Xanthine => Diphosphate + Xanthosine 5-phosphate in the cytosol. xanthine phosphoribosyltransferase (EC 2.4.2.22, 2.4.2.8), encoded by 1158710.3.2596.peg.
- Diphosphate + Xanthosine 5-phosphate <=> 5-Phospho-alpha-D-ribose 1-diphosphate + Xanthine in the cytosol. Xanthine phosphoribosyltransferase, reversible (EC 2.4.2.22, 2.4.2.8), encoded by U57_RS04225 or U57_RS17090.

Genes: U57_RS07055, U57_RS07050, U57_RS16390, U57_RS15355, U57_RS12410, U57_RS15865, 1158710.3.2596.peg, U57_RS04225, U57_RS17090

Subsystem: Purine catabolism